Starch and sucrose metabolism in Streptococcus gordonii str. Challis substr. CH1
Subsystem of Streptococcus gordonii str. Challis substr. CH1 (cgj-tang/MAMBO_MCMC_run), a genome-scale metabolic model of Streptococcus gordonii str. Challis substr. CH1. It holds 3 reactions and 2 genes.
The model file names no subsystems; reactions are grouped by the subsystem or pathway that their identifiers have in BiGG, VMH, KEGG or MetaCyc, so a group may be only a fragment of its pathway.

1. 3 phospho D glyceroyl phosphate alpha D glucose 1 phosphate 6 phosphotransferase
   3-Phospho-D-glyceroyl phosphate + D-Glucose 1-phosphate + 3 H+ ⇌ 3-Phospho-D-glycerate + D-Glucose 1,6-bisphosphate  (cytosol)
   Genes: g.1638.peg.985

2. alpha-glucosidase, EC 3.2.1.20
   H2O + Maltose → 2 D-glucose  (cytosol)
   Genes: g.1638.peg.715

3. maltose-6-phosphate hydrolase, EC 3.2.1.122
   H2O + Maltose 6-phosphate → D-Glucose 6-phosphate + D-glucose  (cytosol)